AGORA2 Prevotella timonensis CRIS 5C B1: Cell wall biosynthesis
Organism: Prevotella timonensis CRIS 5C B1
22 reactions and 18 genes.
Reactions are grouped by the subsystem they have in other AGORA2 strains.

1. R07384 (CDPEAS)
   CMP + 2 H+ + Plasmenylethanolamine ⇌ 1-Alkenyl-2-acylglycerol + CDP-ethanolamine(1-)  (cytoplasm)
   Genes: g.2933.peg.83

2. Ethanolamine ammonia-lyase (ETHAAL), EC 4.3.1.7
   Ethanolamine → Acetaldehyde + Ammonium  (cytoplasm)
   Genes: g.2933.peg.171 or g.2933.peg.362

3. glucosamine-1-phosphate N-acetyltransferase (G1PACT), EC 2.3.1.157
   Acetyl-CoA + D-Glucosamine 1-phosphate → N-Acetyl-D-glucosamine 1-phosphate + CoA + H+  (cytoplasm)

4. glutamine synthetase (uaaAgld) (GLNSP1), EC 6.3.1.2
   ATP + Ammonium + Undecaprenyl-diphospho-N-acetylmuramoyl-(N-acetylglucosamine)-L-alanyl-D-glutamyl-L-lysyl-D-alanyl-D-alanine → ADP + H+ + phosphate + Undecaprenyl-diphospho-N-acetylmuramoyl-(N-acetylglucosamine)-L-alanyl-D-glutaminyl-L-lysyl-D-alanyl-D-alanine  (cytoplasm)
   Genes: g.2933.peg.847

5. phosphoglucosamine mutase (PGAMT), EC 5.4.2.10
   D-Glucosamine 1-phosphate ⇌ D-Glucosamine 6-phosphate  (cytoplasm)
   Genes: 679189.3.245_3.peg

6. DTDP-4-Dehydrorhamnose 3, 5-Epimerase (TDPDRE), EC 5.1.3.13
   dTDP-4-dehydro-6-deoxy-alpha-D-glucose(2-) → dTDP-4-dehydro-6-deoxy-L-mannose(2-)  (cytoplasm)
   Genes: g.2933.peg.1476

7. teichuronic acid n=45 unlinked GalNAc-GlcA repeated (TEICH45)
   45 UDP-N-acetyl-D-galactosamine(2-) + 45 UDP-D-glucuronate ⇌ 45 H+ + teichuronic acid (GlcA + GalNac, 45 repeating unit) + 45 UDP + 45 UMP  (cytoplasm)
   Genes: g.2933.peg.1159

8. UDP-N-acetylenolpyruvoylglucosamine reductase (UAPGR), EC 1.1.1.158
   H+ + NADPH + UDP-N-acetyl-3-O-(1-carboxyvinyl)-D-glucosamine → NADP+ + UDP-N-acetylmuramate  (cytoplasm)
   Genes: g.2933.peg.1625

9. UDP-N-acetylmuramoyl-L-alanine synthetase (UAMAS), EC 6.3.2.8
   L-alanine + ATP + UDP-N-acetylmuramate → ADP + H+ + phosphate + UDP-N-acetylmuramoyl-L-alanine  (cytoplasm)
   Genes: g.2933.peg.636

10. UDP-N-acetylmuramoyl-L-alanyl-D-glutamate synthetase (UAMAGS), EC 6.3.2.9
   ATP + D-Glutamate + UDP-N-acetylmuramoyl-L-alanine → ADP + H+ + phosphate + UDP-N-acetylmuramoyl-L-alanyl-D-glutamate  (cytoplasm)
   Genes: g.2933.peg.164

11. UDP-N-acetylmuramoyl-L-alanyl-D-glutamyl-meso-2,6-diaminopimelate synthetase (UAAGDS), EC 6.3.2.13
   meso-2,6-Diaminoheptanedioate + ATP + UDP-N-acetylmuramoyl-L-alanyl-D-glutamate → ADP + H+ + phosphate + UDP-N-acetylmuramoyl-L-alanyl-D-gamma-glutamyl-meso-2,6-diaminopimelate  (cytoplasm)
   Genes: g.2933.peg.519

12. UDP-N-acetylmuramoyl-L-alanyl-D-glutamyl-meso-2,6-diaminopimeloyl-D-alanyl-D-alanine synthetase (UGMDDS), EC 6.3.2.15
   D-Alanyl-D-alanine + ATP + UDP-N-acetylmuramoyl-L-alanyl-D-gamma-glutamyl-meso-2,6-diaminopimelate → ADP + H+ + phosphate + UDP-N-acetylmuramoyl-L-alanyl-D-glutamyl-meso-2,6-diaminopimeloyl-D-alanyl-D-alanine  (cytoplasm)
   Genes: g.2933.peg.813 or g.2933.peg.589

13. phospho-N-acetylmuramoyl-pentapeptide-transferase (meso-2,6-diaminopimelate) (PAPPT3), EC 2.7.8.13
   Undecaprenyl phosphate + UDP-N-acetylmuramoyl-L-alanyl-D-glutamyl-meso-2,6-diaminopimeloyl-D-alanyl-D-alanine → Undecaprenyl-diphospho-N-acetylmuramoyl-L-alanyl-D-glutamyl-meso-2,6-diaminopimeloyl-D-alanyl-D-alanine + UMP  (cytoplasm)
   Genes: g.2933.peg.83

14. UDP-N-acetylglucosamine-N-acetylmuramyl-(pentapeptide)pyrophosphoryl-undecaprenol N-acetylglucosamine transferase (UAGPT3), EC 2.4.1.227
   UDP-N-acetyl-alpha-D-glucosamine(2-) + Undecaprenyl-diphospho-N-acetylmuramoyl-L-alanyl-D-glutamyl-meso-2,6-diaminopimeloyl-D-alanyl-D-alanine → H+ + Undecaprenyl-diphospho-N-acetylmuramoyl-(N-acetylglucosamine)-L-ala-D-glu-meso-2,6-diaminopimeloyl-D-ala-D-ala + UDP  (cytoplasm)
   Genes: g.2933.peg.80

15. glutamine synthetase (uaagmda) (GLNSP3), EC 6.3.1.2
   ATP + Ammonium + Undecaprenyl-diphospho-N-acetylmuramoyl-(N-acetylglucosamine)-L-ala-D-glu-meso-2,6-diaminopimeloyl-D-ala-D-ala → ADP + H+ + phosphate + Undecaprenyl-diphospho-N-acetylmuramoyl-(N-acetylglucosamine)-L-alanyl-D-glutaminyl-meso-2,6-diaminopimeloyl-D-alanyl-D-alanine  (cytoplasm)
   Genes: g.2933.peg.847

16. Peptidoglycan subunit synthesis (PEPGLY)
   Peptidoglycan polymer (n-1 subunits) + H+ + Undecaprenyl-diphospho-N-acetylmuramoyl-(N-acetylglucosamine)-L-ala-D-glu-meso-2,6-diaminopimeloyl-D-ala-D-ala → Peptidoglycan polymer (n subunits) + CO2 + Undecaprenyl diphosphate  (cytoplasm)
   Genes: g.2933.peg.1703

17. undecaprenyl-diphosphatase (UDCPDP), EC 3.6.1.27
   H2O + Undecaprenyl diphosphate → H+ + phosphate + Undecaprenyl phosphate  (cytoplasm)
   Genes: g.2933.peg.1816

18. phospho-N-acetylmuramoyl-pentapeptide-transferase (gamma-glutamate) (PAPPT2), EC 2.7.8.13
   UDP-N-acetylmuramoyl-L-alanyl-gamma-D-glutamyl-L-lysyl-D-alanyl-D-alanine + Undecaprenyl phosphate → Undecaprenyl-diphospho-N-acetylmuramoyl-L-alanyl-gamma-D-glutamyl-L-lysyl-D-alanyl-D-alanine + UMP  (cytoplasm)
   Genes: g.2933.peg.83

19. UDP-N-acetylglucosamine-N-acetylmuramyl-(pentapeptide)pyrophosphoryl-undecaprenol N-acetylglucosamine transferase (UAGPT2), EC 2.4.1.227
   Undecaprenyl-diphospho-N-acetylmuramoyl-L-alanyl-gamma-D-glutamyl-L-lysyl-D-alanyl-D-alanine + UDP-N-acetyl-alpha-D-glucosamine(2-) → H+ + Undecaprenyl-diphospho-N-acetylmuramoyl-(N-acetylglucosamine)-L-alanyl-gamma-D-glutamyl-L-lysyl-D-alanyl-D-alanine + UDP  (cytoplasm)
   Genes: g.2933.peg.80

20. glutamine synthetase (uaaGgla) (GLNSP2), EC 6.3.1.2
   ATP + Ammonium + Undecaprenyl-diphospho-N-acetylmuramoyl-(N-acetylglucosamine)-L-alanyl-gamma-D-glutamyl-L-lysyl-D-alanyl-D-alanine → ADP + H+ + phosphate + Undecaprenyl-diphospho-N-acetylmuramoyl-(N-acetylglucosamine)-L-alanyl-D-isoglutaminyl-L-lysyl-D-alanyl-D-alanine  (cytoplasm)
   Genes: g.2933.peg.847

21. Undecaprenyl diphosphate synthase (UDCPDPS), EC 2.5.1.31
   Farnesyl diphosphate + 8 Isopentenyl diphosphate → 8 Diphosphate + Undecaprenyl diphosphate  (cytoplasm)
   Genes: g.2933.peg.527

22. URFGTT, EC 2.1.1.-
   2-Octaprenyl-6-methoxy-1,4-benzoquinone + S-Adenosyl-L-methionine → 2-Octaprenyl-3-methyl-6-methoxy-1,4-benzoquinone + S-Adenosyl-L-homocysteine + H+  (cytoplasm)
   Genes: 679189.3.47_13.peg